Ascorbate and aldarate metabolism - Staphylococcus aureus subsp. aureus ECT-R 2 (MSSA)
KEGG pathway suc00053
Organism: Staphylococcus aureus subsp. aureus ECT-R 2 (MSSA) (Prokaryotes > Bacteria > Bacilli > Staphylococcus)
Derived from the reference map by orthology, which does not show that the pathway is active here.
Class: Metabolism > Carbohydrate metabolism

Reactions:
- Ascorbate => L-Ascorbate 6-phosphate. Protein N(pi)-phospho-L-histidine + Ascorbate <=> Protein histidine + L-Ascorbate 6-phosphate (R07671, EC 2.7.1.194). Catalysed by ascorbate PTS system EIIA or EIIAB component: ECTR2_291; ascorbate PTS system EIIB component: ECTR2_290; ascorbate PTS system EIIC component: ECTR2_289.
- D-Glucuronolactone <=> D-Glucarate. D-Glucuronolactone + NAD+ + 2 H2O <=> D-Glucarate + NADH + H+ (R02957, EC 1.2.1.3). Catalysed by aldehyde dehydrogenase (NAD+): ECTR2_131, ECTR2_1978.
- 2,5-Dioxopentanoate <=> 2-Oxoglutarate. 2,5-Dioxopentanoate + NADP+ + H2O <=> 2-Oxoglutarate + NADPH + H+ (R00264, EC 1.2.1.3). Catalysed by aldehyde dehydrogenase (NAD+): ECTR2_131, ECTR2_1978.
